L-arginine biosynthesis II (acetyl cycle) in Megasphaera elsdenii
Subsystem of Generated by homology with MetaCyc database (JunGeng/Microbiota-D3), a genome-scale metabolic model of Megasphaera elsdenii. It holds 6 reactions and 8 genes.

1. acetylornithine aminotransferase;acetylornithine transaminase;N-acetylornithine aminotransferase (ACETYLORNTRANSAM-RXN), EC 2.6.1.11
   2-oxoglutarate + N-acetyl-L-ornithine ⇌ N-acetyl-L-glutamate 5-semialdehyde + L-glutamate  (system)
   Genes: WP_054336201.1 or WP_054336960.1

2. acetylglutamate kinase (ACETYLGLUTKIN-RXN), EC 2.7.2.8
   N-acetyl-L-glutamate + ATP ⇌ ADP + N-acetylglutamyl-phosphate  (system)
   Genes: WP_036220593.1

3. carbamoyl phosphate synthase;carbamoyl-phosphate synthetase;carbamoyl phosphate synthetase;glutamine-dependent carbamoyl-phosphate synthase;carbamoyl-phosphate synthase (glutamine-hydrolysing) (CARBPSYN-RXN), EC 6.3.5.5
   2 ATP + L-glutamine + hydrogencarbonate + H2O → 2 ADP + carbamoyl phosphate + L-glutamate + 2 H+ + phosphate  (system)
   Genes: WP_054336195.1 or WP_054336196.1

4. L-ornithine carbamoyltransferase;ornithine carbamoyltransferase, catabolic (ORNCARBAMTRANSFER-RXN), EC 2.1.3.3
   carbamoyl phosphate + L-ornithine ⇌ L-citrulline + H+ + phosphate  (system)
   Genes: WP_014016365.1

5. arginosuccinate synthetase;argininosuccinate synthase (ARGSUCCINSYN-RXN), EC 6.3.4.5
   ATP + L-aspartate + L-citrulline → AMP + L-arginino-succinate + diphosphate + H+  (system)
   Genes: WP_014015067.1

6. argininosuccinate lyase;argininosuccinase (ARGSUCCINLYA-RXN), EC 4.3.2.1
   L-arginino-succinate ⇌ L-arginine + fumarate  (system)
   Genes: WP_014015066.1

Genes: WP_014015067.1, WP_014015066.1, WP_054336201.1, WP_054336960.1, WP_036220593.1, WP_054336195.1, WP_054336196.1, WP_014016365.1